# Epithelial cell signaling in Helicobacter pylori infection - Helicobacter pylori PeCan4
KEGG pathway hpc05120
Organism: Helicobacter pylori PeCan4 (Prokaryotes > Bacteria > Campylobacterota > Helicobacter)
Projected from a reference pathway through KEGG orthologs, so not all of it need apply to this organism.
Class: Human Diseases > Infectious disease: bacterial

[Interactions and regulation (reference wiring, genes placed by orthology)]
- HPPC_00355 [ureI] is linked to the complex of ureB + HPPC_00370 [ureAB] via Urea.
- Ammonia is linked to the complex of ureB + HPPC_00370 [ureAB] (relation type not given).
- HPPC_04470 [vacA] is linked to Cl- (relation type not given).
- HPPC_03645 [sabA]/HPPC_03665 [sabA] activates Sialyl Lewis x antigen.

[Genes]
- ureB (HPPC_00365): urease subunit beta [K01428; EC 3.5.1.5]
- HPPC_00355: urease accessory protein / pH-dependent urea-transporter [K03191]
- HPPC_02580: virB11-like cag pathogenicity islandencoded protein / ATPase protein [K03196; EC 7.4.2.8]
- HPPC_06915: putative type IV secretion system ATPase [K03196; EC 7.4.2.8]
- HPPC_07735: VirB11 type IV secretion ATPase [K03196; EC 7.4.2.8]
- HPPC_00855: collagenase [K08303; EC 3.4.-.-]
- HPPC_04470: vacuolating cytotoxin [K11028]
- HPPC_02560: cag pathogenicity island protein 1 [K12086]
- HPPC_02565: cag pathogenicity island protein (cag3) [K12088]
- HPPC_02570: cag pathogenicity island protein (cag4) [K12089]
- HPPC_02575: cag pathogenicity island protein Beta [K12090]
- HPPC_02585: cag pathogenicity island protein Z [K12091]
- HPPC_02605: cag pathogenicity island protein X [K12093]
- HPPC_02610: cag pathogenicity island protein W [K12094]
- HPPC_02615: cag island protein [K12095]
- HPPC_02620: cag pathogenicity island protein (cagU, cag11) [K12096]
- HPPC_02625: CAG pathogenicity island protein 12 [K12097]
- HPPC_02630: CAG pathogenicity island protein 13 [K12098]
- HPPC_02640: cag pathogenicity island protein (cagQ, cag14) [K12099]
- HPPC_02655: cag pathogenicity island protein (cagM, cag16) [K12101]
- HPPC_02660: cag pathogenicity island protein (cagN, cag17) [K12102]
- HPPC_02665: cag pathogenicity island protein L [K12103]
- HPPC_02670: cag pathogenicity island protein I [K12104]
- HPPC_02675: cag pathogenicity island protein H [K12105]
- HPPC_02685: cag pathogenicity island protein G [K12106]
- HPPC_02690: cag island protein [K12107]
- HPPC_02695: cag pathogenicity island protein E [K12108; EC 7.4.2.8]
- HPPC_00370: urease subunit alpha [K14048; EC 3.5.1.5]
- HPPC_03645: outer membrane protein SabA [K15848]
- HPPC_03665: outer membrane protein SabA [K15848]
